Fatty acid metabolism - Pollicipes pollicipes (gooseneck barnacle)
KEGG pathway ppoi01212
Organism: Pollicipes pollicipes (gooseneck barnacle) (Eukaryotes > Animals > other Arthropods > Crustaceans)
The steps and any description are KEGG's general ones. This genome's genes are matched to them by orthology.
Class: Pathway map

Fatty acid biosynthesis, elongation (module M00083, complete in this genome)
1) Acetyl-[acyl-carrier protein] + Malonyl-[acyl-carrier protein] => Acetoacetyl-[acp]. Acetyl-[acyl-carrier protein] + Malonyl-[acyl-carrier protein] <=> Acetoacetyl-[acp] + CO2 + Acyl-carrier protein (R04355, EC 2.3.1.179, 2.3.1.85). Catalysed by fatty acid synthase, animal type: 119113587; 3-oxoacyl-[acyl-carrier-protein] synthase II: 119094179, 119111128.
2) Acetoacetyl-[acp] => (3R)-3-Hydroxybutanoyl-[acyl-carrier protein]. (3R)-3-Hydroxybutanoyl-[acyl-carrier protein] + NADP+ <=> Acetoacetyl-[acp] + NADPH + H+ (R04533, EC 2.3.1.85). Catalysed by fatty acid synthase, animal type: 119113587.
3) (3R)-3-Hydroxybutanoyl-[acyl-carrier protein] => But-2-enoyl-[acyl-carrier protein]. (3R)-3-Hydroxybutanoyl-[acyl-carrier protein] <=> But-2-enoyl-[acyl-carrier protein] + H2O (R04428, EC 2.3.1.85). Catalysed by fatty acid synthase, animal type: 119113587.
4) But-2-enoyl-[acyl-carrier protein] => Butyryl-[acp]. Butyryl-[acp] + NADP+ <=> But-2-enoyl-[acyl-carrier protein] + NADPH + H+ (R04430, EC 2.3.1.85, 1.3.1.-). Catalysed by fatty acid synthase, animal type: 119113587; mitochondrial enoyl-[acyl-carrier protein] reductase / trans-2-enoyl-CoA reductase: 119100770.
5) Butyryl-[acp] + Malonyl-[acyl-carrier protein] => 3-Oxohexanoyl-[acp]. Butyryl-[acp] + Malonyl-[acyl-carrier protein] <=> 3-Oxohexanoyl-[acp] + CO2 + Acyl-carrier protein (R04952, EC 2.3.1.179, 2.3.1.85). Catalysed by fatty acid synthase, animal type: 119113587; 3-oxoacyl-[acyl-carrier-protein] synthase II: 119094179, 119111128.
6) 3-Oxohexanoyl-[acp] => (3R)-3-Hydroxyhexanoyl-[acyl-carrier protein]. (3R)-3-Hydroxyhexanoyl-[acyl-carrier protein] + NADP+ <=> 3-Oxohexanoyl-[acp] + NADPH + H+ (R04953, EC 2.3.1.85). Catalysed by fatty acid synthase, animal type: 119113587.
7) (3R)-3-Hydroxyhexanoyl-[acyl-carrier protein] => trans-Hex-2-enoyl-[acp]. (3R)-3-Hydroxyhexanoyl-[acyl-carrier protein] <=> trans-Hex-2-enoyl-[acp] + H2O (R04954, EC 2.3.1.85). Catalysed by fatty acid synthase, animal type: 119113587.
8) trans-Hex-2-enoyl-[acp] => Hexanoyl-[acp]. Hexanoyl-[acp] + NADP+ <=> trans-Hex-2-enoyl-[acp] + NADPH + H+ (R04956, EC 2.3.1.85, 1.3.1.-). Catalysed by fatty acid synthase, animal type: 119113587; mitochondrial enoyl-[acyl-carrier protein] reductase / trans-2-enoyl-CoA reductase: 119100770.
9) Hexanoyl-[acp] + Malonyl-[acyl-carrier protein] => 3-Oxooctanoyl-[acp]. Hexanoyl-[acp] + Malonyl-[acyl-carrier protein] <=> 3-Oxooctanoyl-[acp] + CO2 + Acyl-carrier protein (R04957, EC 2.3.1.179, 2.3.1.85). Catalysed by fatty acid synthase, animal type: 119113587; 3-oxoacyl-[acyl-carrier-protein] synthase II: 119094179, 119111128.
10) 3-Oxooctanoyl-[acp] => (3R)-3-Hydroxyoctanoyl-[acyl-carrier protein]. (3R)-3-Hydroxyoctanoyl-[acyl-carrier protein] + NADP+ <=> 3-Oxooctanoyl-[acp] + NADPH + H+ (R04536, EC 2.3.1.85). Catalysed by fatty acid synthase, animal type: 119113587.
11) (3R)-3-Hydroxyoctanoyl-[acyl-carrier protein] => trans-Oct-2-enoyl-[acp]. (3R)-3-Hydroxyoctanoyl-[acyl-carrier protein] <=> trans-Oct-2-enoyl-[acp] + H2O (R04537, EC 2.3.1.85). Catalysed by fatty acid synthase, animal type: 119113587.
12) trans-Oct-2-enoyl-[acp] => Octanoyl-[acp]. Octanoyl-[acp] + NADP+ <=> trans-Oct-2-enoyl-[acp] + NADPH + H+ (R04959, EC 2.3.1.85, 1.3.1.-). Catalysed by fatty acid synthase, animal type: 119113587; mitochondrial enoyl-[acyl-carrier protein] reductase / trans-2-enoyl-CoA reductase: 119100770.
13) Octanoyl-[acp] + Malonyl-[acyl-carrier protein] => 3-Oxodecanoyl-[acp]. Octanoyl-[acp] + Malonyl-[acyl-carrier protein] <=> 3-Oxodecanoyl-[acp] + CO2 + Acyl-carrier protein (R04960, EC 2.3.1.179, 2.3.1.85). Catalysed by fatty acid synthase, animal type: 119113587; 3-oxoacyl-[acyl-carrier-protein] synthase II: 119094179, 119111128.
14) 3-Oxodecanoyl-[acp] => (3R)-3-Hydroxydecanoyl-[acyl-carrier protein]. (3R)-3-Hydroxydecanoyl-[acyl-carrier protein] + NADP+ <=> 3-Oxodecanoyl-[acp] + NADPH (R04534, EC 2.3.1.85). Catalysed by fatty acid synthase, animal type: 119113587.
15) (3R)-3-Hydroxydecanoyl-[acyl-carrier protein] => trans-Dec-2-enoyl-[acp]. (3R)-3-Hydroxydecanoyl-[acyl-carrier protein] <=> trans-Dec-2-enoyl-[acp] + H2O (R04535, EC 2.3.1.85). Catalysed by fatty acid synthase, animal type: 119113587.
16) trans-Dec-2-enoyl-[acp] => Decanoyl-[acp]. Decanoyl-[acp] + NADP+ <=> trans-Dec-2-enoyl-[acp] + NADPH + H+ (R04962, EC 2.3.1.85, 1.3.1.-). Catalysed by fatty acid synthase, animal type: 119113587; mitochondrial enoyl-[acyl-carrier protein] reductase / trans-2-enoyl-CoA reductase: 119100770.
17) Decanoyl-[acp] + Malonyl-[acyl-carrier protein] => 3-Oxododecanoyl-[acp]. Decanoyl-[acp] + Malonyl-[acyl-carrier protein] <=> 3-Oxododecanoyl-[acp] + CO2 + Acyl-carrier protein (R04963, EC 2.3.1.179, 2.3.1.85). Catalysed by fatty acid synthase, animal type: 119113587; 3-oxoacyl-[acyl-carrier-protein] synthase II: 119094179, 119111128.
18) 3-Oxododecanoyl-[acp] => (3R)-3-Hydroxydodecanoyl-[acyl-carrier protein]. (3R)-3-Hydroxydodecanoyl-[acyl-carrier protein] + NADP+ <=> 3-Oxododecanoyl-[acp] + NADPH + H+ (R04964, EC 2.3.1.85). Catalysed by fatty acid synthase, animal type: 119113587.
19) (3R)-3-Hydroxydodecanoyl-[acyl-carrier protein] => trans-Dodec-2-enoyl-[acp]. (3R)-3-Hydroxydodecanoyl-[acyl-carrier protein] <=> trans-Dodec-2-enoyl-[acp] + H2O (R04965, EC 2.3.1.85). Catalysed by fatty acid synthase, animal type: 119113587.
20) trans-Dodec-2-enoyl-[acp] => Dodecanoyl-[acyl-carrier protein]. Dodecanoyl-[acyl-carrier protein] + NADP+ <=> trans-Dodec-2-enoyl-[acp] + NADPH + H+ (R04725, EC 2.3.1.85, 1.3.1.-). Catalysed by fatty acid synthase, animal type: 119113587; mitochondrial enoyl-[acyl-carrier protein] reductase / trans-2-enoyl-CoA reductase: 119100770.
21) Dodecanoyl-[acyl-carrier protein] + Malonyl-[acyl-carrier protein] => 3-Oxotetradecanoyl-[acp]. Dodecanoyl-[acyl-carrier protein] + Malonyl-[acyl-carrier protein] <=> 3-Oxotetradecanoyl-[acp] + CO2 + Acyl-carrier protein (R04726, EC 2.3.1.179, 2.3.1.85). Catalysed by fatty acid synthase, animal type: 119113587; 3-oxoacyl-[acyl-carrier-protein] synthase II: 119094179, 119111128.
22) 3-Oxotetradecanoyl-[acp] => (3R)-3-Hydroxytetradecanoyl-[acyl-carrier protein]. (3R)-3-Hydroxytetradecanoyl-[acyl-carrier protein] + NADP+ <=> 3-Oxotetradecanoyl-[acp] + NADPH + H+ (R04566, EC 2.3.1.85). Catalysed by fatty acid synthase, animal type: 119113587.
23) (3R)-3-Hydroxytetradecanoyl-[acyl-carrier protein] => trans-Tetradec-2-enoyl-[acp]. (3R)-3-Hydroxytetradecanoyl-[acyl-carrier protein] <=> trans-Tetradec-2-enoyl-[acp] + H2O (R04568, EC 2.3.1.85). Catalysed by fatty acid synthase, animal type: 119113587.
24) trans-Tetradec-2-enoyl-[acp] => Tetradecanoyl-[acp]. Tetradecanoyl-[acp] + NADP+ <=> trans-Tetradec-2-enoyl-[acp] + NADPH + H+ (R04967, EC 2.3.1.85, 1.3.1.-). Catalysed by fatty acid synthase, animal type: 119113587; mitochondrial enoyl-[acyl-carrier protein] reductase / trans-2-enoyl-CoA reductase: 119100770.
25) Tetradecanoyl-[acp] + Malonyl-[acyl-carrier protein] => 3-Oxohexadecanoyl-[acp]. Tetradecanoyl-[acp] + Malonyl-[acyl-carrier protein] <=> 3-Oxohexadecanoyl-[acp] + CO2 + Acyl-carrier protein (R04968, EC 2.3.1.179, 2.3.1.85). Catalysed by fatty acid synthase, animal type: 119113587; 3-oxoacyl-[acyl-carrier-protein] synthase II: 119094179, 119111128.
26) 3-Oxohexadecanoyl-[acp] => (3R)-3-Hydroxypalmitoyl-[acyl-carrier protein]. (3R)-3-Hydroxypalmitoyl-[acyl-carrier protein] + NADP+ <=> 3-Oxohexadecanoyl-[acp] + NADPH + H+ (R04543, EC 2.3.1.85). Catalysed by fatty acid synthase, animal type: 119113587.
27) (3R)-3-Hydroxypalmitoyl-[acyl-carrier protein] => trans-Hexadec-2-enoyl-[acp]. (3R)-3-Hydroxypalmitoyl-[acyl-carrier protein] <=> trans-Hexadec-2-enoyl-[acp] + H2O (R04544, EC 2.3.1.85). Catalysed by fatty acid synthase, animal type: 119113587.
28) trans-Hexadec-2-enoyl-[acp] => Hexadecanoyl-[acp]. Hexadecanoyl-[acp] + NADP+ <=> trans-Hexadec-2-enoyl-[acp] + NADPH + H+ (R04970, EC 2.3.1.85, 1.3.1.-). Catalysed by fatty acid synthase, animal type: 119113587; mitochondrial enoyl-[acyl-carrier protein] reductase / trans-2-enoyl-CoA reductase: 119100770.

beta-Oxidation (module M00087, complete in this genome)
1) Palmitoyl-CoA => trans-Hexadec-2-enoyl-CoA. Palmitoyl-CoA + FAD <=> trans-Hexadec-2-enoyl-CoA + FADH2 (R01279, EC 1.3.3.6, 1.3.8.8, 1.3.8.9). Catalysed by acyl-CoA oxidase: 119091994, ACOX1 (119103556), 119112728; long-chain-acyl-CoA dehydrogenase: 119112010, 119112280; very long chain acyl-CoA dehydrogenase: Acadvl (119109527).
2) trans-Hexadec-2-enoyl-CoA <=> (S)-3-Hydroxyhexadecanoyl-CoA. (S)-3-Hydroxyhexadecanoyl-CoA <=> trans-Hexadec-2-enoyl-CoA + H2O (R04738, EC 4.2.1.17). Catalysed by enoyl-CoA hydratase: 119092423, 119095333, 119095334, 119096091, 119107045; enoyl-CoA hydratase / long-chain 3-hydroxyacyl-CoA dehydrogenase: Mtpalpha (119089474).
3) (S)-3-Hydroxyhexadecanoyl-CoA <=> 3-Oxopalmitoyl-CoA. (S)-3-Hydroxyhexadecanoyl-CoA + NAD+ <=> 3-Oxopalmitoyl-CoA + NADH + H+ (R04737, EC 1.1.1.211, 1.1.1.35). Catalysed by 3-hydroxyacyl-CoA dehydrogenase: 119104630; enoyl-CoA hydratase / long-chain 3-hydroxyacyl-CoA dehydrogenase: Mtpalpha.
4) 3-Oxopalmitoyl-CoA <=> Tetradecanoyl-CoA + Acetyl-CoA. Tetradecanoyl-CoA + Acetyl-CoA <=> CoA + 3-Oxopalmitoyl-CoA (R03991, EC 2.3.1.16). Catalysed by acetyl-CoA acyltransferase 2: 119112694, 119112836; acetyl-CoA acyltransferase: 119090329, 119090425, 119114899.
5) Tetradecanoyl-CoA => trans-Tetradec-2-enoyl-CoA. Tetradecanoyl-CoA + FAD <=> trans-Tetradec-2-enoyl-CoA + FADH2 (R03990, EC 1.3.3.6, 1.3.8.8, 1.3.8.9). Catalysed by acyl-CoA oxidase: 119091994, ACOX1, 119112728; long-chain-acyl-CoA dehydrogenase: 119112010, 119112280; very long chain acyl-CoA dehydrogenase: Acadvl.
6) trans-Tetradec-2-enoyl-CoA <=> (S)-3-Hydroxytetradecanoyl-CoA. (S)-3-Hydroxytetradecanoyl-CoA <=> trans-Tetradec-2-enoyl-CoA + H2O (R04740, EC 4.2.1.17). Catalysed by enoyl-CoA hydratase: 119092423, 119095333, 119095334, 119096091, 119107045; enoyl-CoA hydratase / long-chain 3-hydroxyacyl-CoA dehydrogenase: Mtpalpha.
7) (S)-3-Hydroxytetradecanoyl-CoA <=> 3-Oxotetradecanoyl-CoA. (S)-3-Hydroxytetradecanoyl-CoA + NAD+ <=> 3-Oxotetradecanoyl-CoA + NADH (R04739, EC 1.1.1.211, 1.1.1.35). Catalysed by 3-hydroxyacyl-CoA dehydrogenase: 119104630; enoyl-CoA hydratase / long-chain 3-hydroxyacyl-CoA dehydrogenase: Mtpalpha.
8) 3-Oxotetradecanoyl-CoA <=> Lauroyl-CoA + Acetyl-CoA. Lauroyl-CoA + Acetyl-CoA <=> CoA + 3-Oxotetradecanoyl-CoA (R03858, EC 2.3.1.16). Catalysed by acetyl-CoA acyltransferase 2: 119112694, 119112836; acetyl-CoA acyltransferase: 119090329, 119090425, 119114899.
9) Lauroyl-CoA => 2-trans-Dodecenoyl-CoA. Lauroyl-CoA + FAD <=> 2-trans-Dodecenoyl-CoA + FADH2 (R03857, EC 1.3.3.6, 1.3.8.8). Catalysed by acyl-CoA oxidase: 119091994, ACOX1, 119112728; long-chain-acyl-CoA dehydrogenase: 119112010, 119112280.
10) 2-trans-Dodecenoyl-CoA <=> (S)-3-Hydroxydodecanoyl-CoA. (S)-3-Hydroxydodecanoyl-CoA <=> 2-trans-Dodecenoyl-CoA + H2O (R04170, EC 4.2.1.17). Catalysed by enoyl-CoA hydratase: 119092423, 119095333, 119095334, 119096091, 119107045; enoyl-CoA hydratase / long-chain 3-hydroxyacyl-CoA dehydrogenase: Mtpalpha.
11) (S)-3-Hydroxydodecanoyl-CoA <=> 3-Oxododecanoyl-CoA. (S)-3-Hydroxydodecanoyl-CoA + NAD+ <=> 3-Oxododecanoyl-CoA + NADH + H+ (R04741, EC 1.1.1.211, 1.1.1.35). Catalysed by 3-hydroxyacyl-CoA dehydrogenase: 119104630; enoyl-CoA hydratase / long-chain 3-hydroxyacyl-CoA dehydrogenase: Mtpalpha.
12) 3-Oxododecanoyl-CoA <=> Decanoyl-CoA + Acetyl-CoA. Decanoyl-CoA + Acetyl-CoA <=> CoA + 3-Oxododecanoyl-CoA (R04742, EC 2.3.1.16). Catalysed by acetyl-CoA acyltransferase 2: 119112694, 119112836; acetyl-CoA acyltransferase: 119090329, 119090425, 119114899.
13) Decanoyl-CoA => trans-Dec-2-enoyl-CoA. Decanoyl-CoA + FAD <=> trans-Dec-2-enoyl-CoA + FADH2 (R04754, EC 1.3.3.6, 1.3.8.8). Catalysed by acyl-CoA oxidase: 119091994, ACOX1, 119112728; long-chain-acyl-CoA dehydrogenase: 119112010, 119112280.
14) trans-Dec-2-enoyl-CoA <=> (S)-Hydroxydecanoyl-CoA. (S)-Hydroxydecanoyl-CoA <=> trans-Dec-2-enoyl-CoA + H2O (R04744, EC 4.2.1.17). Catalysed by enoyl-CoA hydratase: 119092423, 119095333, 119095334, 119096091, 119107045; enoyl-CoA hydratase / long-chain 3-hydroxyacyl-CoA dehydrogenase: Mtpalpha.
15) (S)-Hydroxydecanoyl-CoA <=> 3-Oxodecanoyl-CoA. (S)-Hydroxydecanoyl-CoA + NAD+ <=> 3-Oxodecanoyl-CoA + NADH + H+ (R04743, EC 1.1.1.211, 1.1.1.35). Catalysed by 3-hydroxyacyl-CoA dehydrogenase: 119104630; enoyl-CoA hydratase / long-chain 3-hydroxyacyl-CoA dehydrogenase: Mtpalpha.
16) 3-Oxodecanoyl-CoA <=> Octanoyl-CoA + Acetyl-CoA. Octanoyl-CoA + Acetyl-CoA <=> CoA + 3-Oxodecanoyl-CoA (R03778, EC 2.3.1.16). Catalysed by acetyl-CoA acyltransferase 2: 119112694, 119112836; acetyl-CoA acyltransferase: 119090329, 119090425, 119114899.
17) Octanoyl-CoA => trans-Oct-2-enoyl-CoA. Octanoyl-CoA + FAD <=> trans-Oct-2-enoyl-CoA + FADH2 (R03777, EC 1.3.3.6, 1.3.8.8). Catalysed by acyl-CoA oxidase: 119091994, ACOX1, 119112728; long-chain-acyl-CoA dehydrogenase: 119112010, 119112280.
18) trans-Oct-2-enoyl-CoA <=> (S)-3-Hydroxyoctanoyl-CoA. (S)-3-Hydroxyoctanoyl-CoA <=> trans-Oct-2-enoyl-CoA + H2O (R04746, EC 4.2.1.17). Catalysed by enoyl-CoA hydratase: 119092423, 119095333, 119095334, 119096091, 119107045; enoyl-CoA hydratase / long-chain 3-hydroxyacyl-CoA dehydrogenase: Mtpalpha.
19) (S)-3-Hydroxyoctanoyl-CoA <=> 3-Oxooctanoyl-CoA. (S)-3-Hydroxyoctanoyl-CoA + NAD+ <=> 3-Oxooctanoyl-CoA + NADH + H+ (R04745, EC 1.1.1.211, 1.1.1.35). Catalysed by 3-hydroxyacyl-CoA dehydrogenase: 119104630; enoyl-CoA hydratase / long-chain 3-hydroxyacyl-CoA dehydrogenase: Mtpalpha.
20) 3-Oxooctanoyl-CoA <=> Hexanoyl-CoA + Acetyl-CoA. Hexanoyl-CoA + Acetyl-CoA <=> CoA + 3-Oxooctanoyl-CoA (R04747, EC 2.3.1.16). Catalysed by acetyl-CoA acyltransferase 2: 119112694, 119112836; acetyl-CoA acyltransferase: 119090329, 119090425, 119114899.
21) Hexanoyl-CoA => trans-Hex-2-enoyl-CoA. Hexanoyl-CoA + FAD <=> trans-Hex-2-enoyl-CoA + FADH2 (R04751, EC 1.3.3.6, 1.3.8.1, 1.3.8.8). Catalysed by acyl-CoA oxidase: 119091994, ACOX1, 119112728; butyryl-CoA dehydrogenase: Arc42 (119098731); long-chain-acyl-CoA dehydrogenase: 119112010, 119112280.
22) trans-Hex-2-enoyl-CoA <=> (S)-Hydroxyhexanoyl-CoA. (S)-Hydroxyhexanoyl-CoA <=> trans-Hex-2-enoyl-CoA + H2O (R04749, EC 4.2.1.17). Catalysed by enoyl-CoA hydratase: 119092423, 119095333, 119095334, 119096091, 119107045; enoyl-CoA hydratase / long-chain 3-hydroxyacyl-CoA dehydrogenase: Mtpalpha.
23) (S)-Hydroxyhexanoyl-CoA <=> 3-Oxohexanoyl-CoA. (S)-Hydroxyhexanoyl-CoA + NAD+ <=> 3-Oxohexanoyl-CoA + NADH + H+ (R04748, EC 1.1.1.211, 1.1.1.35). Catalysed by 3-hydroxyacyl-CoA dehydrogenase: 119104630; enoyl-CoA hydratase / long-chain 3-hydroxyacyl-CoA dehydrogenase: Mtpalpha.
24) 3-Oxohexanoyl-CoA <=> Butanoyl-CoA + Acetyl-CoA. Acetyl-CoA + Butanoyl-CoA <=> CoA + 3-Oxohexanoyl-CoA (R01177, EC 2.3.1.16, 2.3.1.9). Catalysed by acetyl-CoA C-acetyltransferase: Acat2 (119103267), 119103394, 119103395; acetyl-CoA acyltransferase 2: 119112694, 119112836; acetyl-CoA acyltransferase: 119090329, 119090425, 119114899.
25) Butanoyl-CoA <=> Crotonoyl-CoA. Butanoyl-CoA + FAD <=> FADH2 + Crotonoyl-CoA (R01175, EC 1.3.3.6, 1.3.8.1). Catalysed by acyl-CoA oxidase: 119091994, ACOX1, 119112728; butyryl-CoA dehydrogenase: Arc42.
26) Crotonoyl-CoA <=> (S)-3-Hydroxybutanoyl-CoA. (S)-3-Hydroxybutanoyl-CoA <=> Crotonoyl-CoA + H2O (R03026, EC 4.2.1.17). Catalysed by enoyl-CoA hydratase: 119092423, 119095333, 119095334, 119096091, 119107045; enoyl-CoA hydratase / long-chain 3-hydroxyacyl-CoA dehydrogenase: Mtpalpha.
27) (S)-3-Hydroxybutanoyl-CoA <=> Acetoacetyl-CoA. (S)-3-Hydroxybutanoyl-CoA + NAD+ <=> Acetoacetyl-CoA + NADH + H+ (R01975, EC 1.1.1.35). Catalysed by 3-hydroxyacyl-CoA dehydrogenase: 119104630.
28) Acetoacetyl-CoA <=> Acetyl-CoA. 2 Acetyl-CoA <=> CoA + Acetoacetyl-CoA (R00238, EC 2.3.1.16, 2.3.1.9). Catalysed by acetyl-CoA C-acetyltransferase: Acat2, 119103394, 119103395; acetyl-CoA acyltransferase 2: 119112694, 119112836; acetyl-CoA acyltransferase: 119090329, 119090425, 119114899.

Fatty acid elongation in mitochondria (module M00085, complete in this genome)
1) Acyl-CoA + Acetyl-CoA => 3-Oxoacyl-CoA. Acyl-CoA + Acetyl-CoA <=> CoA + 3-Oxoacyl-CoA (R00391, EC 2.3.1.16). Catalysed by acetyl-CoA acyltransferase 2: 119112694, 119112836; acetyl-CoA acyltransferase: 119090329, 119090425, 119114899.
2) 3-Oxoacyl-CoA => (3S)-3-Hydroxyacyl-CoA. (3S)-3-Hydroxyacyl-CoA + NAD+ <=> 3-Oxoacyl-CoA + NADH + H+ (R01778, EC 1.1.1.211, 1.1.1.35). Catalysed by 3-hydroxyacyl-CoA dehydrogenase: 119104630; enoyl-CoA hydratase / long-chain 3-hydroxyacyl-CoA dehydrogenase: Mtpalpha.
3) (3S)-3-Hydroxyacyl-CoA => trans-2,3-Dehydroacyl-CoA. (3S)-3-Hydroxyacyl-CoA <=> trans-2,3-Dehydroacyl-CoA + H2O (R02685, EC 4.2.1.17). Catalysed by enoyl-CoA hydratase: 119092423, 119095333, 119095334, 119096091, 119107045; enoyl-CoA hydratase / long-chain 3-hydroxyacyl-CoA dehydrogenase: Mtpalpha.
4) trans-2,3-Dehydroacyl-CoA => Acyl-CoA. Acyl-CoA + NADP+ <=> trans-2,3-Dehydroacyl-CoA + NADPH + H+ (R07162, EC 1.3.1.38). Catalysed by mitochondrial enoyl-[acyl-carrier protein] reductase / trans-2-enoyl-CoA reductase: 119100770.
5) From the substrate of step 1: Butanoyl-CoA + Acetyl-CoA <=> 3-Oxohexanoyl-CoA. Reaction R01177 (Acat2, 119103394, 119103395, 119112694, 119112836, 119090329, 119090425, 119114899), as in step 24 of module M00087.
6) 3-Oxohexanoyl-CoA <=> (S)-Hydroxyhexanoyl-CoA. Reaction R04748 (119104630, Mtpalpha), as in step 23 of module M00087.
7) (S)-Hydroxyhexanoyl-CoA <=> trans-Hex-2-enoyl-CoA. Reaction R04749 (119092423, 119095333, 119095334, 119096091, 119107045, Mtpalpha), as in step 22 of module M00087.
8) trans-Hex-2-enoyl-CoA => Hexanoyl-CoA. trans-Hex-2-enoyl-CoA + NADPH + H+ <=> Hexanoyl-CoA + NADP+ (R06985, EC 1.3.1.38). Catalysed by mitochondrial enoyl-[acyl-carrier protein] reductase / trans-2-enoyl-CoA reductase: 119100770.
9) Hexanoyl-CoA + Acetyl-CoA <=> 3-Oxooctanoyl-CoA. Reaction R04747 (119112694, 119112836, 119090329, 119090425, 119114899), as in step 20 of module M00087.
10) 3-Oxooctanoyl-CoA <=> (S)-3-Hydroxyoctanoyl-CoA. Reaction R04745 (119104630, Mtpalpha), as in step 19 of module M00087.
11) (S)-3-Hydroxyoctanoyl-CoA <=> trans-Oct-2-enoyl-CoA. Reaction R04746 (119092423, 119095333, 119095334, 119096091, 119107045, Mtpalpha), as in step 18 of module M00087.
12) trans-Oct-2-enoyl-CoA => Octanoyl-CoA. Octanoyl-CoA + NADP+ <=> trans-Oct-2-enoyl-CoA + NADPH + H+ (R03776, EC 1.3.1.38). Catalysed by mitochondrial enoyl-[acyl-carrier protein] reductase / trans-2-enoyl-CoA reductase: 119100770.
13) Octanoyl-CoA + Acetyl-CoA <=> 3-Oxodecanoyl-CoA. Reaction R03778 (119112694, 119112836, 119090329, 119090425, 119114899), as in step 16 of module M00087.
14) 3-Oxodecanoyl-CoA <=> (S)-Hydroxydecanoyl-CoA. Reaction R04743 (119104630, Mtpalpha), as in step 15 of module M00087.
15) (S)-Hydroxydecanoyl-CoA <=> trans-Dec-2-enoyl-CoA. Reaction R04744 (119092423, 119095333, 119095334, 119096091, 119107045, Mtpalpha), as in step 14 of module M00087.
16) trans-Dec-2-enoyl-CoA => Decanoyl-CoA. Decanoyl-CoA + NADP+ <=> trans-Dec-2-enoyl-CoA + NADPH + H+ (R04753, EC 1.3.1.38). Catalysed by mitochondrial enoyl-[acyl-carrier protein] reductase / trans-2-enoyl-CoA reductase: 119100770.
17) Decanoyl-CoA + Acetyl-CoA <=> 3-Oxododecanoyl-CoA. Reaction R04742 (119112694, 119112836, 119090329, 119090425, 119114899), as in step 12 of module M00087.
18) 3-Oxododecanoyl-CoA <=> (S)-3-Hydroxydodecanoyl-CoA. Reaction R04741 (119104630, Mtpalpha), as in step 11 of module M00087.
19) (S)-3-Hydroxydodecanoyl-CoA <=> 2-trans-Dodecenoyl-CoA. Reaction R04170 (119092423, 119095333, 119095334, 119096091, 119107045, Mtpalpha), as in step 10 of module M00087.
20) 2-trans-Dodecenoyl-CoA => Lauroyl-CoA. Lauroyl-CoA + NADP+ <=> 2-trans-Dodecenoyl-CoA + NADPH + H+ (R03856, EC 1.3.1.38). Catalysed by mitochondrial enoyl-[acyl-carrier protein] reductase / trans-2-enoyl-CoA reductase: 119100770.
21) Lauroyl-CoA + Acetyl-CoA <=> 3-Oxotetradecanoyl-CoA. Reaction R03858 (119112694, 119112836, 119090329, 119090425, 119114899), as in step 8 of module M00087.
22) 3-Oxotetradecanoyl-CoA <=> (S)-3-Hydroxytetradecanoyl-CoA. Reaction R04739 (119104630, Mtpalpha), as in step 7 of module M00087.
23) (S)-3-Hydroxytetradecanoyl-CoA <=> trans-Tetradec-2-enoyl-CoA. Reaction R04740 (119092423, 119095333, 119095334, 119096091, 119107045, Mtpalpha), as in step 6 of module M00087.
24) trans-Tetradec-2-enoyl-CoA => Tetradecanoyl-CoA. Tetradecanoyl-CoA + NADP+ <=> trans-Tetradec-2-enoyl-CoA + NADPH + H+ (R03989, EC 1.3.1.38). Catalysed by mitochondrial enoyl-[acyl-carrier protein] reductase / trans-2-enoyl-CoA reductase: 119100770.
25) Tetradecanoyl-CoA + Acetyl-CoA <=> 3-Oxopalmitoyl-CoA. Reaction R03991 (119112694, 119112836, 119090329, 119090425, 119114899), as in step 4 of module M00087.
26) 3-Oxopalmitoyl-CoA <=> (S)-3-Hydroxyhexadecanoyl-CoA. Reaction R04737 (119104630, Mtpalpha), as in step 3 of module M00087.
27) (S)-3-Hydroxyhexadecanoyl-CoA <=> trans-Hexadec-2-enoyl-CoA. Reaction R04738 (119092423, 119095333, 119095334, 119096091, 119107045, Mtpalpha), as in step 2 of module M00087.
28) trans-Hexadec-2-enoyl-CoA => Palmitoyl-CoA. Palmitoyl-CoA + NADP+ <=> trans-Hexadec-2-enoyl-CoA + NADPH + H+ (R01278, EC 1.3.1.38). Catalysed by mitochondrial enoyl-[acyl-carrier protein] reductase / trans-2-enoyl-CoA reductase: 119100770.

beta-Oxidation, peroxisome, VLCFA (module M00861, complete in this genome)
1) (6Z,9Z,12Z,15Z,18Z,21Z)-Tetracosahexaenoyl-CoA => (2E,6Z,9Z,12Z,15Z,18Z,21Z)-Tetracosaheptaenoyl-CoA. (6Z,9Z,12Z,15Z,18Z,21Z)-Tetracosahexaenoyl-CoA + Oxygen <=> (2E,6Z,9Z,12Z,15Z,18Z,21Z)-Tetracosaheptaenoyl-CoA + Hydrogen peroxide (R07934, EC 1.3.3.6). Catalysed by acyl-CoA oxidase: 119091994, ACOX1, 119112728.
2) (2E,6Z,9Z,12Z,15Z,18Z,21Z)-Tetracosaheptaenoyl-CoA => (3R,6Z,9Z,12Z,15Z,18Z,21Z)-3-Hydroxytetracosahexaenoyl-CoA. (3R,6Z,9Z,12Z,15Z,18Z,21Z)-3-Hydroxytetracosahexaenoyl-CoA <=> (2E,6Z,9Z,12Z,15Z,18Z,21Z)-Tetracosaheptaenoyl-CoA + H2O (R07935, EC 4.2.1.119). Catalysed by (3R)-3-hydroxyacyl-CoA dehydrogenase / 3a,7a,12a-trihydroxy-5b-cholest-24-enoyl-CoA hydratase / enoyl-CoA hydratase 2: 119094250, 119094251.
3) (3R,6Z,9Z,12Z,15Z,18Z,21Z)-3-Hydroxytetracosahexaenoyl-CoA => (6Z,9Z,12Z,15Z,18Z,21Z)-3-Oxotetracosahexaenoyl-CoA. (3R,6Z,9Z,12Z,15Z,18Z,21Z)-3-Hydroxytetracosahexaenoyl-CoA + NAD+ <=> (6Z,9Z,12Z,15Z,18Z,21Z)-3-Oxotetracosahexaenoyl-CoA + NADH + H+ (R07936, EC 1.1.1.-). Catalysed by (3R)-3-hydroxyacyl-CoA dehydrogenase / 3a,7a,12a-trihydroxy-5b-cholest-24-enoyl-CoA hydratase / enoyl-CoA hydratase 2: 119094250, 119094251.
4) (6Z,9Z,12Z,15Z,18Z,21Z)-3-Oxotetracosahexaenoyl-CoA => (4Z,7Z,10Z,13Z,16Z,19Z)-Docosahexaenoyl-CoA. (4Z,7Z,10Z,13Z,16Z,19Z)-Docosahexaenoyl-CoA + Acetyl-CoA <=> CoA + (6Z,9Z,12Z,15Z,18Z,21Z)-3-Oxotetracosahexaenoyl-CoA (R07937, EC 2.3.1.176). Catalysed by sterol carrier protein 2: 119112159.
5) New starting compound: (6Z,9Z,12Z,15Z,18Z)-Tetracosapentaenoyl-CoA => (2E,6Z,9Z,12Z,15Z,18Z)-Tetracosahexaenoyl-CoA. (6Z,9Z,12Z,15Z,18Z)-Tetracosapentaenoyl-CoA + Oxygen <=> (2E,6Z,9Z,12Z,15Z,18Z)-Tetracosahexaenoyl-CoA + Hydrogen peroxide (R07950, EC 1.3.3.6). Catalysed by acyl-CoA oxidase: 119091994, ACOX1, 119112728.
6) (2E,6Z,9Z,12Z,15Z,18Z)-Tetracosahexaenoyl-CoA => (3R,6Z,9Z,12Z,15Z,18Z)-3-Hydroxytetracosapentaenoyl-CoA. (3R,6Z,9Z,12Z,15Z,18Z)-3-Hydroxytetracosapentaenoyl-CoA <=> (2E,6Z,9Z,12Z,15Z,18Z)-Tetracosahexaenoyl-CoA + H2O (R07951, EC 4.2.1.119). Catalysed by (3R)-3-hydroxyacyl-CoA dehydrogenase / 3a,7a,12a-trihydroxy-5b-cholest-24-enoyl-CoA hydratase / enoyl-CoA hydratase 2: 119094250, 119094251.
7) (3R,6Z,9Z,12Z,15Z,18Z)-3-Hydroxytetracosapentaenoyl-CoA => (6Z,9Z,12Z,15Z,18Z)-3-Oxotetracosapentaenoyl-CoA. (3R,6Z,9Z,12Z,15Z,18Z)-3-Hydroxytetracosapentaenoyl-CoA + NAD+ <=> (6Z,9Z,12Z,15Z,18Z)-3-Oxotetracosapentaenoyl-CoA + NADH + H+ (R07952, EC 1.1.1.-). Catalysed by (3R)-3-hydroxyacyl-CoA dehydrogenase / 3a,7a,12a-trihydroxy-5b-cholest-24-enoyl-CoA hydratase / enoyl-CoA hydratase 2: 119094250, 119094251.
8) (6Z,9Z,12Z,15Z,18Z)-3-Oxotetracosapentaenoyl-CoA => (4Z,7Z,10Z,13Z,16Z)-Docosapentaenoyl-CoA. (4Z,7Z,10Z,13Z,16Z)-Docosapentaenoyl-CoA + Acetyl-CoA <=> CoA + (6Z,9Z,12Z,15Z,18Z)-3-Oxotetracosapentaenoyl-CoA (R07953, EC 2.3.1.176). Catalysed by sterol carrier protein 2: 119112159.

Fatty acid biosynthesis, initiation (module M00082, complete in this genome)
1) Acetyl-CoA => Malonyl-CoA. ATP + Acetyl-CoA + HCO3- <=> ADP + Orthophosphate + Malonyl-CoA (R00742, EC 6.4.1.2). Catalysed by acetyl-CoA carboxylase / biotin carboxylase 1: ACC (119107492).
2) Malonyl-CoA => Malonyl-[acyl-carrier protein]. Malonyl-CoA + Acyl-carrier protein <=> CoA + Malonyl-[acyl-carrier protein] (R01626, EC 2.3.1.39, 2.3.1.85). Catalysed by [acyl-carrier-protein] S-malonyltransferase: beg (119113532); fatty acid synthase, animal type: 119113587.
3) From the substrate of step 1: Acetyl-CoA => Acetyl-[acyl-carrier protein]. Acetyl-CoA + Acyl-carrier protein <=> CoA + Acetyl-[acyl-carrier protein] (R01624, EC 2.3.1.85). Catalysed by fatty acid synthase, animal type: 119113587.
4) Acetyl-[acyl-carrier protein] + Malonyl-[acyl-carrier protein] => Acetoacetyl-[acp]. Reaction R04355 (119113587, 119094179, 119111128), as in step 1 of module M00083.

Further reactions
- Hexadecanoic acid => Palmitoyl-CoA. ATP + Hexadecanoic acid + CoA <=> AMP + Palmitoyl-CoA + Diphosphate (R01280, EC 6.2.1.3). Catalysed by long-chain-fatty-acid---CoA ligase: 119092286, 119092297, 119096375, 119102768, 119104449, 119110741, 119110746; long-chain-fatty-acid---CoA ligase: bgm (119094891), 119105765.
- Hexadecanoyl-[acp] => Hexadecanoic acid. Hexadecanoyl-[acp] + H2O <=> Acyl-carrier protein + Hexadecanoic acid (R01706, EC 2.3.1.85). Catalysed by fatty acid synthase, animal type: 119113587.
- Hexadecanoyl-[acp] => 3-Oxostearoyl-[acp]. Hexadecanoyl-[acp] + Malonyl-[acyl-carrier protein] <=> 3-Oxostearoyl-[acp] + Acyl-carrier protein + CO2 (R07762, EC 2.3.1.179, 2.3.1.199). Catalysed by 3-oxoacyl-[acyl-carrier-protein] synthase II: 119094179, 119111128; elongation of very long chain fatty acids protein 6: 119091809, 119094774, 119104219.
- Palmitoyl-CoA => Hexadecanoic acid. Palmitoyl-CoA + H2O <=> CoA + Hexadecanoic acid (R01274, EC 3.1.2.22). Catalysed by palmitoyl-protein thioesterase: 119089628, 119090501, 119103579, 119103581.
- Palmitoyl-CoA => 3-Oxostearoyl-CoA. Malonyl-CoA + Palmitoyl-CoA <=> 3-Oxostearoyl-CoA + CoA + CO2 (R07758, EC 2.3.1.199). Catalysed by elongation of very long chain fatty acids protein 6: 119091809, 119094774, 119104219.
- 3-Oxostearoyl-CoA => 3-Hydroxyoctadecanoyl-CoA. 3-Oxostearoyl-CoA + NADPH + H+ <=> 3-Hydroxyoctadecanoyl-CoA + NADP+ (R07759, EC 1.1.1.330). Catalysed by 17beta-estradiol 17-dehydrogenase / very-long-chain 3-oxoacyl-CoA reductase: 119112715, 119113137.
- 3-Hydroxyoctadecanoyl-CoA => (2E)-Octadecenoyl-CoA. 3-Hydroxyoctadecanoyl-CoA <=> (2E)-Octadecenoyl-CoA + H2O (R07760, EC 4.2.1.134). Catalysed by very-long-chain (3R)-3-hydroxyacyl-CoA dehydratase: 119096086, 119099695, 119103137, Hacd2 (119103893).
- (2E)-Octadecenoyl-CoA => Stearoyl-CoA. (2E)-Octadecenoyl-CoA + NADPH + H+ <=> Stearoyl-CoA + NADP+ (R07761, EC 1.3.1.93). Catalysed by very-long-chain enoyl-CoA reductase: Sc2 (119098659).
- Links Stearoyl-CoA and Oleoyl-CoA. Stearoyl-CoA + 2 Ferrocytochrome b5 + Oxygen + 2 H+ <=> Oleoyl-CoA + 2 Ferricytochrome b5 + 2 H2O (R02222, EC 1.14.19.1). Catalysed by stearoyl-CoA desaturase (Delta-9 desaturase): 119094949, 119111023, 119113523.
- L-Palmitoylcarnitine => Palmitoyl-CoA. Palmitoyl-CoA + L-Carnitine <=> CoA + L-Palmitoylcarnitine (R01923, EC 2.3.1.21). Catalysed by carnitine O-palmitoyltransferase 1, liver isoform: whd (119092988); carnitine O-palmitoyltransferase 2: CPT2 (119107017).
- Malonate => Malonyl-CoA. ATP + Malonate + CoA <=> AMP + Diphosphate + Malonyl-CoA (R12300, EC 6.2.1.76, 6.2.1.-). Catalysed by malonyl-CoA/methylmalonyl-CoA synthetase: 119089971.

Other genes on the map
- 119091644: elongation of very long chain fatty acids protein 4-like isoform X1 [K10249; EC 2.3.1.199]
- 119092004: elongation of very long chain fatty acids protein 4-like isoform X1 [K10249; EC 2.3.1.199]
- 119094982: elongation of very long chain fatty acids protein 1-like [K10249; EC 2.3.1.199]
- 119094983: elongation of very long chain fatty acids protein 1-like [K10249; EC 2.3.1.199]
- 119094984: elongation of very long chain fatty acids protein 4-like [K10249; EC 2.3.1.199]
- 119094986: elongation of very long chain fatty acids protein 1-like [K10249; EC 2.3.1.199]
- 119094987: elongation of very long chain fatty acids protein AAEL008004-like [K10249; EC 2.3.1.199]
- 119095026: elongation of very long chain fatty acids protein 1-like [K10249; EC 2.3.1.199]
- 119095034: elongation of very long chain fatty acids protein 1-like [K10249; EC 2.3.1.199]
- 119095669: estradiol 17-beta-dehydrogenase 8-like [K13370; EC 1.1.1.62, 1.1.1.239]
- 119109603: estradiol 17-beta-dehydrogenase 8-like isoform X1 [K13370; EC 1.1.1.62, 1.1.1.239]

Modules complete in this genome
- beta-Oxidation, acyl-CoA synthesis (M00086)
- Fatty acid elongation in endoplasmic reticulum (M00415)
- Fatty acid biosynthesis, initiation (M00082)
- Fatty acid biosynthesis, elongation (M00083)
- Fatty acid elongation in mitochondria (M00085)
- beta-Oxidation (M00087)
- beta-Oxidation, peroxisome, VLCFA (M00861)

Related pathways
- Citrate cycle (TCA cycle)
